KBase model GCF_000203835.1: Riboflavin metabolism
Organism: Streptomyces coelicolor A3(2)
9 reactions and 8 genes.
The model file names no subsystems; reactions are grouped by the subsystem or pathway that their identifiers have in BiGG, VMH, KEGG or MetaCyc, so a group may be only a fragment of its pathway.

reaction | equation | compartment | EC | gene rule | PMID
D-ribulose 5-phosphate formate-lyase (L-3,4-dihydroxybutan-2-one 4-phosphate-forming) | D-Ribulose5-phosphate → Formate + H+ + 3-4-dihydroxy-2-butanone4-phosphate | cytosol | 4.1.99.12 | SCO2687 and SCO6655 and SCO1441 | -
5-amino-6-(D-ribitylamino)uracil butanedionetransferase | 4--1-D-Ribitylamino-5-aminouracil + 3-4-dihydroxy-2-butanone4-phosphate ⇌ 2 H2O + Phosphate + H+ + 6-7-Dimethyl-8--1-D-ribityllumazine | cytosol | 2.5.1.78 | SCO1440 | -
6,7-Dimethyl-8-(1-D-ribityl)lumazine:6,7-dimethyl-8-(1-D-ribityl)lumazine 2,3-butanediyltransferase | H+ + 2 6-7-Dimethyl-8--1-D-ribityllumazine → Riboflavin + 4--1-D-Ribitylamino-5-aminouracil | cytosol | 2.5.1.9 | SCO1443 | -
ATP:riboflavin 5'-phosphotransferase | ATP + Riboflavin ⇌ ADP + FMN + H+ | cytosol | 2.7.1.26 | SCO5711 | -
ATP:FMN adenylyltransferase | ATP + FMN → PPi + FAD | cytosol | 2.7.7.2 | SCO5711 | -
GTP 7,8-8,9-dihydrolase (diphosphate-forming) | 3 H2O + GTP → PPi + Formate + 3 H+ + 2,5-Diamino-6-(5'-phosphoribosylamino)-4-pyrimidineone | cytosol | 3.5.4.25 | SCO2687 and SCO6655 and SCO1441 | -
2,5-Diamino-6-hydroxy-4-(5-phosphoribosylamino)-pyrimidine 2-aminohydrolase | H2O + H+ + 2,5-Diamino-6-(5'-phosphoribosylamino)-4-pyrimidineone → NH3 + 5-Amino-6--5-phosphoribosylaminouracil | cytosol | 3.5.4.26 | SCO2688 and SCO4106 | -
5-amino-6-(5-phosphoribitylamino)uracil:NADP+ 1'-oxidoreductase | NADP + 5-Amino-6--5-phosphoribitylaminouracil ⇌ NADPH + H+ + 5-Amino-6--5-phosphoribosylaminouracil | cytosol | 1.1.1.193 | SCO2688 and SCO4106 | -
pyrimidine phosphatase | H2O + 5-Amino-6--5-phosphoribitylaminouracil → Phosphate + 4--1-D-Ribitylamino-5-aminouracil | cytosol | 3.1.3.-, 3.1.3.104 | - | -

Genes: SCO2687, SCO6655, SCO1441, SCO5711, SCO1440, SCO1443, SCO2688, SCO4106